created_PA14_for_model_polisher (Linelili/Creation_Pipeline): Urea cycle and metabolism of amino groups
Organism: Pseudomonas aeruginosa UCBPP-PA14
7 reactions and 11 genes.

- NADP + Phosphate + 2-Acetamido-5-oxopentanoate -> NADPH + n-acetylglutamyl-phosphate in the cytosol. N-acetyl-g-glutamyl-phosphate reductase (EC 1.2.1.38), encoded by PA14_08480. *JAB 01/28/14 - reaction bounds appeared to be set opposite formula directionality
- L-Arginine + H+ -> CO2 + Agmatine in the cytosol. arginine decarboxylase (EC 4.1.1.19), encoded by PA14_63990 or PA14_58630 or PA14_41020.
- H2O + 2 H+ + Urea -> CO2 + 2 NH3 in the cytosol. urease (EC 3.5.1.5), encoded by PA14_64390 or (PA14_64350 and PA14_64370).
- ATP + L-Glutamate + H+ <-> ADP + L-Glutamyl 5-phosphate in the cytosol. glutamate 5-kinase (EC 2.7.2.11), encoded by PA14_60420.
- NADPH + L-Glutamyl 5-phosphate -> NADP + Phosphate + L-Glutamate5-semialdehyde in the cytosol. glutamate-5-semialdehyde dehydrogenase (EC 1.2.1.41), encoded by PA14_12010. *JAB 04/28/14 - rewrote reaction directionality, function is the same
- Acetyl-CoA + L-Glutamate -> CoA + H+ + N-Acetyl-L-glutamate in the cytosol. N-acetylglutamate synthase (EC 2.3.1.1), encoded by PA14_68740.
- H2O + N-Acetylornithine <-> Acetate + Ornithine in the cytosol. acetylornithine deacetylase (EC 3.5.1.14, 3.5.1.16), encoded by PA14_68770.

Genes: PA14_08480, PA14_12010, PA14_63990, PA14_58630, PA14_41020, PA14_64390, PA14_64350, PA14_64370, PA14_60420, PA14_68740, PA14_68770